Valine, leucine and isoleucine degradation in Bacillus subtilis subsp. subtilis str. 168
Subsystem of ah1.chip7.200301_constrained (YahyaFarooqi/AntiGEM), a genome-scale metabolic model of Bacillus subtilis subsp. subtilis str. 168. It holds 3 reactions and 4 genes.
The model file names no subsystems; reactions are grouped by the subsystem or pathway that their identifiers have in BiGG, VMH, KEGG or MetaCyc, so a group may be only a fragment of its pathway.

1. 2-oxoisovalerate dehydrogenase (acylating; 4-methyl-2-oxopentaoate) (OIVD1r), EC 1.2.1.25
   4-Methyl-2-oxopentanoate + Coenzyme A + Nicotinamide adenine dinucleotide -> CO2 + Isovaleryl-CoA + Nicotinamide adenine dinucleotide - reduced  (cytosol)
   Genes: bkdAA and bkdAB and bkdB and lpdV

2. 2-oxoisovalerate dehydrogenase (acylating; 3-methyl-2-oxobutanoate) (OIVD2), EC 1.2.1.25
   3-Methyl-2-oxobutanoate + Coenzyme A + Nicotinamide adenine dinucleotide -> CO2 + Isobutyryl-CoA + Nicotinamide adenine dinucleotide - reduced  (cytosol)
   Genes: bkdAA and bkdAB and bkdB and lpdV

3. 2-oxoisovalerate dehydrogenase (acylating; 3-methyl-2-oxopentanoate) (OIVD3), EC 1.2.1.25
   (S)-3-Methyl-2-oxopentanoate + Coenzyme A + Nicotinamide adenine dinucleotide -> 2-Methylbutanoyl-CoA + CO2 + Nicotinamide adenine dinucleotide - reduced  (cytosol)
   Genes: bkdAA and bkdAB and bkdB and lpdV